De Novo Triacylglycerol Biosynthesis TG(22:0/14:0/18:1(9Z)) (PW135553)

Organism: Mus musculus
Category: Metabolic
Propagated by homology from PW020358

Description
A triglyceride (TG, triacylglycerol, TAG, or triacylglyceride) is an ester derived from glycerol and three fatty acids. Triglycerides are the main constituents of body fat in humans and other animals, as well as vegetable fat. They are also present in the blood to enable the bidirectional transference of adipose fat and blood glucose from the liver, and are a major component of human skin oils. (Wikipedia) De novo biosynthesis of triglycerides is also known as the phosphatidic acid pathway, and it is mainly associated with the liver and adipose tissue. All membrane-localized enzymes are coloured dark green in the image. First, dihydroxyacetone phosphate (or glycerone phosphate) from glycolysis is used by the cytosolic enzyme glycerol-3-phosphate dehydrogenase [NAD(+)] to synthesize sn-glycerol 3-phosphate. Second, the mitochondrial outer membrane enzyme glycerol-3-phosphate acyltransferase esterifies an acyl-group to the sn-1 position of sn-glycerol 3-phosphate to form 1-acyl-sn-glycerol 3-phosphate (lysophosphatidic acid or LPA). The next three steps are localized to the endoplasmic reticulum membrane. The enzyme 1-acyl-sn-glycerol-3-phosphate acyltransferase converts LPA into phosphatidic acid (1,2-diacyl-sn-glycerol 3-phosphate) by esterifying an acyl-group to the sn-2 position of the glycerol backbone. Next, magnesium-dependent phosphatidate phosphatase catalyzes the conversion of phosphatidic acid into diacylglycerol. Last, the enzyme diacylglycerol O-acyltransferase synthesizes triacylglycerol from diacylglycerol and a fatty acyl-CoA.

Reactions among these elements
1. Dihydroxyacetone phosphate + NADH => Glycerol 3-phosphate + NAD; enzyme: Glycerol-3-phosphate dehydrogenase [NAD(+)], cytoplasmic (Gpd1)
2. Docosanoyl-CoA + Glycerol 3-phosphate => Coenzyme A + LysoPA(22:0/0:0); enzyme: Glycerol-3-phosphate acyltransferase (Gpam)
3. LysoPA(22:0/0:0) + Tetradecanoyl-CoA  => Coenzyme A + PA(22:0/14:0); enzyme: 1-Acyl-sn-glycerol-3-phosphate acyltransferase (Agpat2)
4. PA(22:0/14:0) + Water => DG(22:0/14:0/0:0) + Phosphate; enzyme: Phosphatidate phosphatase (Lpin1)
5. DG(22:0/14:0/0:0) + Oleoyl-CoA => TG(22:0/14:0/18:1(9Z)) + Coenzyme A; enzyme: Diacylglycerol O-acyltransferase

Proteins
Glycerol-3-phosphate dehydrogenase [NAD(+)], cytoplasmic (Gpd1, P13707)

Metabolites
Coenzyme A; DG(22:0/14:0/0:0); Dihydroxyacetone phosphate; Docosanoyl-CoA; Glycerol 3-phosphate; Hydrogen Ion; LysoPA(22:0/0:0); NAD; NADH; Oleoyl-CoA; PA(22:0/14:0); Phosphate; Tetradecanoyl-CoA ; TG(22:0/14:0/18:1(9Z)); Water